A KEGG organism pathway
Organism: Shewanella sp. Pdp11 (Prokaryotes > Bacteria > other Gammaproteobacteria > Shewanella)
Derived from the reference map by orthology, which does not show that the pathway is active here.
Only part of this genome's gene assignments is listed here.

## Reactions
- Adenylyl sulfate => 3'-Phosphoadenylyl sulfate. ATP + Adenylyl sulfate <=> ADP + 3'-Phosphoadenylyl sulfate (R00509, EC 2.7.1.25). Catalysed by adenylylsulfate kinase: AYJ58_07270.

## Other genes on the map
- AYJ58_07905: sulfate/thiosulfate transporter subunit [K02046]

This pathway is Sulfur metabolism - Shewanella sp. Pdp11.
KEGG pathway shep00920
Class: Metabolism > Energy metabolism

Sulfur is an essential element for life and the metabolism of organic sulfur compounds plays an important role in the global sulfur cycle. Sulfur occurs in various oxidation states ranging from +6 in sulfate to -2 in sulfide (H2S). Sulfate reduction can occur in both an energy consuming assimilatory pathway and an energy producing dissimilatory pathway. The assimilatory pathway, which is found in a wide range of organisms, produces reduced sulfur compounds for the biosynthesis of S-containing amino acids and does not lead to direct excretion of sulfide. In the dissimilatory pathway, which is restricted to obligatory anaerobic bacterial and archaeal lineages, sulfate (or sulfur) is the terminal electron acceptor of the respiratory chain producing large quantities of inorganic sulfide. Both pathways start from the activation of sulfate by reaction with ATP to form adenylyl sulfate (APS). In the assimilatory pathway APS is converted to 3'-phosphoadenylyl sulfate (PAPS) and then reduced to sulfite, and sulfite is further reduced to sulfide by the assimilatory sulfite reductase. In the dissimilatory pathway APS is directly reduced to sulfite, and sulfite is further reduced to sulfide by the dissimilatory sulfite reductase. The capacity for oxidation of sulfur is quite widespread among bacteria and archaea, comprising phototrophs and chemolithoautotrophs. The SOX (sulfur-oxidation) system is a well-known sulfur oxidation pathway and is found in both photosynthetic and non-photosynthetic sulfur-oxidizing bacteria. Green sulfur bacteria and purple sulfur bacteria carry out anoxygenic photosynthesis with reduced sulfur compounds such as sulfide and elemental sulfur, as well as thiosulfate (in some species with the SOX system), as the electron donor for photoautotrophic growth. In some chemolithoautotrophic sulfur oxidizers (such as Thiobacillus denitrificans), it has been suggested that dissimilatory sulfur reduction enzymes operate in the reverse direction, forming a sulfur oxidation pathway from sulfite to APS and then to sulfate.

## Modules complete in this genome
- Assimilatory sulfate reduction, sulfate => H2S (M00176)
